Glycolysis / Gluconeogenesis in an organism or community that the file does not name
Subsystem of OcolligataOC4 (maureencarey/paradigm), a genome-scale metabolic model of an organism or community that the file does not name. It holds 11 reactions and 11 genes.
The model file names no subsystems; reactions are grouped by the subsystem or pathway that their identifiers have in BiGG, VMH, KEGG or MetaCyc, so a group may be only a fragment of its pathway.

- Dihydroxyacetone phosphate → Glyceraldehyde 3-phosphate in the cytosol. Triose-phosphate isomerase (EC 5.3.1.1), encoded by M896_012260-t26_1-p1 or M896_120090-t26_1-p1.
- Glyceraldehyde 3-phosphate + NAD+ + Phosphate → 3-Phospho-D-glyceroyl phosphate + H+ + NADH in the cytosol. Glyceraldehyde-3-phosphate dehydrogenase (EC 1.2.1.12, 1.2.1.59), encoded by M896_080770-t26_1-p1.
- 3-Phospho-D-glyceroyl phosphate → 2 3 Disphospho D glycerate + H+ in the cytosol. Diphosphoglyceromutase (EC 5.4.2.4), encoded by M896_050990-t26_1-p1.
- D-Glycerate 2-phosphate → H2O + Phosphoenolpyruvate in the cytosol. Enolase (EC 4.2.1.11), encoded by M896_051700-t26_1-p1.
- ADP + H+ + Phosphoenolpyruvate → ATP + Pyruvate in the cytosol. Pyruvate kinase (EC 2.7.1.40), encoded by M896_100090-t26_1-p1.
- CoA + NAD+ + Pyruvate → Acetyl-CoA + CO2 + NADH in the cytosol. Pyruvate dehydrogenase (EC 1.2.4.1, 1.8.1.4, 1.2.1.51, 2.3.1.12), encoded by (M896_041630-t26_1-p1 and M896_100510-t26_1-p1) or M896_041630-t26_1-p1.
- D-Glycerate 2-phosphate → 3-Phospho-D-glycerate in the cytosol. Phosphoglycerate mutase (EC 5.4.2.11, 5.4.2.12, 5.4.2.1), encoded by M896_050990-t26_1-p1.
- 3-Phospho-D-glycerate + ATP → 3-Phospho-D-glyceroyl phosphate + ADP in the cytosol. Phosphoglycerate kinase (EC 2.7.2.3), encoded by M896_012260-t26_1-p1.
- Ethanol + NADP+ → Acetaldehyde + H+ + NADPH in the cytosol. Alcohol dehydrogenase (ethanol, NADP) (EC 1.1.1.71, 1.1.1.2), encoded by M896_010870-t26_1-p1.
- D-Glucose 6-phosphate → D-Fructose 6-phosphate in the cytosol. Glucose-6-phosphate isomerase (EC 5.3.1.9), encoded by M896_011890-t26_1-p1.
- ATP + D-Fructose 6-phosphate → ADP + D-Fructose 1,6-bisphosphate + H+ in the cytosol. Phosphofructokinase (EC 2.7.1.11), encoded by (M896_031050-t26_1-p1 and M896_031050-t26_1-p1) or M896_031050-t26_1-p1.

Genes: M896_031050-t26_1-p1, M896_100090-t26_1-p1, M896_012260-t26_1-p1, M896_120090-t26_1-p1, M896_051700-t26_1-p1, M896_080770-t26_1-p1, M896_050990-t26_1-p1, M896_010870-t26_1-p1, M896_011890-t26_1-p1, M896_041630-t26_1-p1, M896_100510-t26_1-p1